Tryptophan metabolism in Rothia mucilaginosa (strain DY-18)
Subsystem of Path2Models BMID000000141962, a genome-scale metabolic model of Rothia mucilaginosa (strain DY-18). It holds 5 reactions and 5 genes.
The model assigns no subsystems; reactions are grouped by the KEGG pathway of their KEGG reaction, so a group may be only a fragment of its pathway. Arrows are two-way because the pipeline did not curate directions.

1. (S)-3-Hydroxybutanoyl-CoA hydro-lyase (MNXR1863_i), EC 4.2.1.-, 4.2.1.116, 4.2.1.17, 4.2.1.55
   H2O + crotonoyl-CoA(4-) <=> (S)-3-hydroxybutanoyl-CoA(4-)  (intracellular)
   Genes: MetaCyc_GH63_869_MONOMER

2. Indole-3-acetamide amidohydrolase (MNXR55042_i), EC 3.5.1.4
   H2O + indole-3-acetamide <=> NH4(+) + indole-3-acetate  (intracellular)
   Genes: MetaCyc_GH63_1249_MONOMER

3. Indole-3-acetaldehyde:NAD+ oxidoreductase (MNXR654_i), EC 1.2.1.3
   H2O + indole-3-acetaldehyde + NAD(+) <=> 2 H(+) + NADH(2-) + indole-3-acetate  (intracellular)
   Genes: MetaCyc_GH63_86_MONOMER or MetaCyc_GH63_1196_MONOMER or MetaCyc_GH63_1354_MONOMER

4. 5-Hydroxyindoleacetaldehyde:NAD+ oxidoreductase (MNXR275_i), EC 1.2.1.3
   2 H(+) + NADH(2-) + (5-hydroxyindol-3-yl)acetate <=> (5-hydroxyindol-3-yl)acetaldehyde + H2O + NAD(+)  (intracellular)
   Genes: MetaCyc_GH63_86_MONOMER or MetaCyc_GH63_1196_MONOMER or MetaCyc_GH63_1354_MONOMER

5. R04293 (MNXR4558_i)
   H2O + quinolinate(2-) <=> cis,cis-2-amino-3-(3-oxoprop-1-enyl)but-2-enedioate  (intracellular)